Murein Recycling in Escherichia coli (genome 562.58367)
Subsystem of BiGGr 562_58367, a genome-scale metabolic model of Escherichia coli (genome 562.58367). It holds 5 reactions and 5 genes.
The model file names no subsystems; reactions are grouped by the subsystem or pathway that their identifiers have in BiGG, VMH, KEGG or MetaCyc, so a group may be only a fragment of its pathway.

- N-acetyl-D-glucosamine + ATP(4-) => N-acetyl-D-glucosamine 6-phosphate(2-) + ADP(3-) + hydron in the cytosol. N-acetylglucosamine kinase (EC 2.7.1.59), encoded by LNFEKHMA_04496.
- L-alanyl-D-glutamate(1-) <=> L-alanyl-L-glutamate(1-) in the cytosol. L-alanyl-gamma-glutamate epimerase (EC 5.1.1.20), encoded by LNFEKHMA_00218.
- L-alanyl-L-glutamate(1-) + water => L-alanine + L-glutamate(1-) in the cytosol. L-alanyl-gamma-L-glutamate peptidase (EC 3.4.13.18), encoded by LNFEKHMA_03564.
- 1,6-anhydro-N-acetyl-beta-muramate + ATP(4-) + water => N-acetyl-beta-muramate 6-phosphate + ADP(3-) + hydron in the cytosol. 1,6-anhydrous-N-Acetylmuramate kinase, encoded by LNFEKHMA_00540.
- D-alanyl-D-alanine zwitterion + water => 2 D-alanine in the cytosol. D-alanine-D-alanine dipeptidase (EC 3.4.13.22), encoded by LNFEKHMA_00384.

Genes: LNFEKHMA_04496, LNFEKHMA_00218, LNFEKHMA_03564, LNFEKHMA_00540, LNFEKHMA_00384